# RNA polymerase - Staphylococcus aureus subsp. aureus 55/2053
KEGG pathway saua03020
Organism: Staphylococcus aureus subsp. aureus 55/2053 (Prokaryotes > Bacteria > Bacilli > Staphylococcus)
Projected from a reference pathway through KEGG orthologs, so not all of it need apply to this organism.
Class: Genetic Information Processing > Transcription

[Genes]
* SAAG_00960: DNA-directed RNA polymerase subunit beta [K03043; EC 2.7.7.6]
* SAAG_00961: DNA-directed RNA polymerase subunit beta [K03046; EC 2.7.7.6]
* SAAG_00053: DNA-directed RNA polymerase subunit alpha [K03040; EC 2.7.7.6]
* SAAG_01807: DNA-directed RNA polymerase subunit omega [K03060; EC 2.7.7.6]
* SAAG_02342: DNA-directed RNA polymerase subunit delta [K03048]
